Phenylpropanoid biosynthesis in Secundilactobacillus collinoides DSM 20515 = JCM 1123
Subsystem of Lactobacillus collinoides DSM 20515 = JCM 1123 (Tjmoutinho/Lactobacillus), a genome-scale metabolic model of Secundilactobacillus collinoides DSM 20515 = JCM 1123. It holds 4 reactions and 2 genes.
The model file names no subsystems; reactions are grouped by the subsystem or pathway that their identifiers have in BiGG, VMH, KEGG or MetaCyc, so a group may be only a fragment of its pathway.

- H2O + NAD + Sinapaldehyde <=> NADH + 2 H+ + Sinapate in the cytosol. sinapoyl aldehyde:NAD oxidoreductase (EC 1.2.1.68), encoded by 1423733_._3_._peg_._3970 or 1423733_._3_._peg_._3971.
- H2O + NADP + Sinapaldehyde <=> NADPH + 2 H+ + Sinapate in the cytosol. sinapoyl aldehyde:NADP oxidoreductase (EC 1.2.1.68), encoded by 1423733_._3_._peg_._3970 or 1423733_._3_._peg_._3971.
- H2O + NAD + Ferulaldehyde <=> NADH + 2 H+ + Ferulate in the cytosol. Coniferyl aldehyde:NAD oxidoreductase (EC 1.2.1.68), encoded by 1423733_._3_._peg_._3970 or 1423733_._3_._peg_._3971.
- H2O + NADP + Ferulaldehyde <=> NADPH + 2 H+ + Ferulate in the cytosol. Coniferyl aldehyde:NADP oxidoreductase (EC 1.2.1.68), encoded by 1423733_._3_._peg_._3970 or 1423733_._3_._peg_._3971.